One subsystem of Alcanivorax-pacificus (paromita98/RECONSTRUCTION-OF-GENOME-SCALE-METABOLIC-MODEL), a genome-scale metabolic model of Isoalcanivorax pacificus: 3 reactions and 1 gene.

1. rxn04674, EC 2.1.1.163
   S-Adenosyl-L-methionine + Demethylphylloquinone -> H+ + S-Adenosyl-homocysteine + Vitamin K1  (cytosol)
   Genes: NZ_CP004387_1_336391_335642

2. S-adenosylmethione:2-demthylmenaquinole methyltransferase (menaquinone 8), EC 2.1.1.163
   S-Adenosyl-L-methionine + 2-Demethylmenaquinol 8 -> H+ + S-Adenosyl-homocysteine + Menaquinol 8  (cytosol)
   Genes: NZ_CP004387_1_336391_335642

3. RXN-9220, EC 2.1.1.163
   S-Adenosyl-L-methionine + 2-[(2E,6E,10E,14E,18E)-3,7,11,15,19,23-hexamethyltetracosa-2,6,10,14,18,22-hexaen-1-yl]naphthalene-1,4-diol -> H+ + S-Adenosyl-homocysteine + Menaquinol6  (cytosol)
   Genes: NZ_CP004387_1_336391_335642

Subsystem: menaquinol-11 biosynthesis